One subsystem of AGORA2 Yersinia enterocolitica subsp palearctica Y11, a genome-scale metabolic model of Yersinia enterocolitica subsp palearctica Y11, version 2.01: 19 reactions and 12 genes.

reaction | equation | compartment | EC | gene rule | PMID
8-amino-7-oxononanoate synthase | L-alanine + proton + Pimeloyl-CoA <-> 8-Amino-7-oxononanoate + Carbon dioxide + Coenzyme A | cytosol | 2.3.1.47 | - | -
adenosylmethionine-8-amino-7-oxononanoate transaminase | 8-Amino-7-oxononanoate + S-Adenosyl-L-methionine <-> S-Adenosyl-4-methylthio-2-oxobutanoate + 7,8-Diaminononanoate | cytosol | 2.6.1.62 | 930944.6.1807.peg | -
dethiobiotin synthase | ATP + Carbon dioxide + 7,8-Diaminononanoate -> ADP + Dethiobiotin + 3 proton + hydrogenphosphate | cytosol | 6.3.3.3 | 930944.6.1803.peg or 930944.6.973.peg | -
Biotin synthase | S-Adenosyl-L-methionine + Dethiobiotin + Sulfur -> Biotin + 5-Deoxyadenosine + proton + L-methionine | cytosol | 2.8.1.6 | 930944.6.1806.peg | -
Biotin-amide amidohydrolase | Biotin amide + Water <-> Biotin + Ammonium | cytosol | - | argE or argE | -
Biotin sulfoxide reductase | d-biotin d-sulfoxide + proton + Nicotinamide adenine dinucleotide - reduced -> Biotin + Water + Nicotinamide adenine dinucleotide | cytosol | 1.-.-.- | Y11_RS22195 or Y11_RS19285 | -
Biotin sulfoxide reductase | d-biotin d-sulfoxide + proton + Nicotinamide adenine dinucleotide phosphate - reduced -> Biotin + Water + Nicotinamide adenine dinucleotide phosphate | cytosol | 1.-.-.- | Y11_RS19285 or Y11_RS22195 | -
biotin-carboxyl-carrier-protein:carbon-dioxide ligase (ADP-forming) | Holocarboxylase (biotin covalent bound to Lys residue of apoC) + ATP + Bicarbonate -> ADP + Carboxybiotin-carboxyl-carrier protein + proton + hydrogenphosphate | cytosol | - | (unknown gene and accC and birA and accB) or purK | -
Biotinidase (Biotin) | Biocytin + Water -> Biotin + L-lysine | cytosol | 3.5.1.12 | argE or argE | -
Malonyl-CoA methyltransferase BioC | S-Adenosyl-L-methionine + Malonyl-CoA -> S-Adenosyl-L-homocysteine + Malonyl-CoA methyl ester | cytosol | 2.1.1.197 | - | -
Malonyl-CoA condensation catalyzed by FabH | proton + Malonyl-[acyl-carrier protein] + Malonyl-CoA methyl ester -> 3-ketoglutaryl-ACP methyl ester + Carbon dioxide + Coenzyme A | cytosol | - | - | -
3-ketoacyl-ACP-reductase (FabG) | 3-ketoglutaryl-ACP methyl ester + proton + Nicotinamide adenine dinucleotide phosphate - reduced -> 3-hydroxyglutaryl-ACP methyl ester + Nicotinamide adenine dinucleotide phosphate | cytosol | - | - | -
3-hydroxyacyl-ACP-dehydratase (FabZ) | 3-hydroxyglutaryl-ACP methyl ester -> Enoylglutaryl-ACP methyl ester + Water | cytosol | - | - | -
Enoyl-ACP-reductase (FabI) | Enoylglutaryl-ACP methyl ester + proton + Nicotinamide adenine dinucleotide phosphate - reduced -> Glutaryl-ACP methyl ester + Nicotinamide adenine dinucleotide phosphate | cytosol | - | - | -
Glutaryl-ACP condensation catalyzed by FabB or FabF | Glutaryl-ACP methyl ester + proton + Malonyl-[acyl-carrier protein] -> 3-ketopimeloyl-ACP methyl ester + acyl carrier protein + Carbon dioxide | cytosol | - | - | -
3-ketoacyl-ACP-reductase (FabG) | 3-ketopimeloyl-ACP methyl ester + proton + Nicotinamide adenine dinucleotide phosphate - reduced -> 3-hydroxypimeloyl-ACP methyl ester + Nicotinamide adenine dinucleotide phosphate | cytosol | - | - | -
3-hydroxyacyl-ACP-dehydratase (FabZ) | 3-hydroxypimeloyl-ACP methyl ester -> Enoylpimeloyl-ACP methyl ester + Water | cytosol | - | - | -
Enoyl-ACP-reductase (FabI) | Enoylpimeloyl-ACP methyl ester + proton + Nicotinamide adenine dinucleotide phosphate - reduced -> Nicotinamide adenine dinucleotide phosphate + Pimeloyl-ACP methyl ester | cytosol | - | - | -
Cleavage of ester from pimeloyl-ACP methyl ester (BioH) | Water + Pimeloyl-ACP methyl ester -> proton + methanol + Pimeloyl-ACP | cytosol | 3.1.1.85 | 930944.6.3189_4.peg | -

Genes: 930944.6.1807.peg, argE, Y11_RS22195, Y11_RS19285, accC, birA, accB, purK, 930944.6.1806.peg, 930944.6.1803.peg, 930944.6.973.peg, 930944.6.3189_4.peg

Subsystem: Biotin metabolism